28135.5 (emmamglass/Bacterial_Pathogens_GENRE_Database): Alanine, aspartate and glutamate metabolism
Organism: Segatella oris
12 reactions and 18 genes.
The model file names no subsystems; reactions are grouped by the subsystem or pathway that their identifiers have in BiGG, VMH, KEGG or MetaCyc, so a group may be only a fragment of its pathway.
Gene identifiers with a prefix, such as tpz:Tph_c25420, appear to be sequence matches in KEGG and can belong to other species.

- L-Argininosuccinate <-> L-Arginine + Fumarate in the cytosol. 2-(Nomega-L-arginino)succinate arginine-lyase (fumarate-forming) (EC 4.3.2.1), encoded by tpz:Tph_c25420.
- L-Aspartate <-> NH3 + Fumarate in the cytosol. L-Aspartate ammonia-lyase (EC 3.5.1.38, 4.3.1.1), encoded by poc:NCTC13071_00709.
- L-Alanine + Glyoxalate <-> Pyruvate + Glycine in the cytosol. Alanine--Glyoxylate Aminotransferase (EC 2.6.1.44), encoded by same:SAMCFNEI73_pC1570.
- H2O + NAD + L-Alanine <-> NADH + NH3 + Pyruvate + H+ in the cytosol. L-Alanine:NAD+ oxidoreductase (deaminating) (EC 1.4.1.1), encoded by poc:NCTC13071_00914.
- L-Aspartate + 2-Oxoglutarate <-> Oxaloacetate + L-Glutamate in the cytosol. 2-oxoglutarate-glutamate aminotransferase (EC 2.6.1.1), encoded by poc:NCTC13071_01799 or poc:NCTC13071_02327.
- L-Glutamine + D-fructose-6-phosphate <-> L-Glutamate + D-Glucosamine phosphate in the cytosol. Glucosamine--Fructose-6-Phosphate Aminotransferase (Isomerizing) (EC 2.6.1.16), encoded by poc:NCTC13071_01781.
- NADP + 2 L-Glutamate <-> NADPH + 2-Oxoglutarate + L-Glutamine + H+ in the cytosol. GOGAT (EC 1.4.1.13), encoded by poc:NCTC13071_01678 or poc:NCTC13071_02281.
- H2O + NADP + L-Glutamate <-> NADPH + NH3 + 2-Oxoglutarate + H+ in the cytosol. Glutamate Dehydrogenase 2 (EC 1.4.1.3, 1.4.1.4), encoded by poc:NCTC13071_01678 or poc:NCTC13071_02281 or poc:NCTC13071_01873 or mbj:KQ51_01037.
- H2O + L-Glutamine -> NH3 + L-Glutamate in the cytosol. GLUN (EC 3.5.1.2, 3.5.1.38, 6.3.5.4), encoded by poc:NCTC13071_01779 or haxi:HAALTHF_04080n or poc:NCTC13071_01778.
- ATP + NH3 + L-Glutamate -> ADP + Phosphate + L-Glutamine + H+ in the cytosol. Glutamate-Ammonia Ligase (EC 6.3.1.2), encoded by poc:NCTC13071_00598.
- ATP + NH3 + L-Aspartate -> L-Asparagine + PPi + AMP + 2 H+ in the cytosol. L-Aspartate:ammonia ligase (AMP-forming) (EC 6.3.1.1, 6.3.5.4), encoded by poc:NCTC13071_00319.
- H2O + L-Asparagine -> NH3 + L-Aspartate in the cytosol. ASNN (EC 3.5.1.1, 3.5.1.38), encoded by poc:NCTC13071_00707 or poc:NCTC13071_01794.